Pathway: Ether lipid metabolism - Burkholderia cenocepacia J2315
KEGG pathway bcj00565
Organism: Burkholderia cenocepacia J2315 (Prokaryotes > Bacteria > Betaproteobacteria > Burkholderia)
Derived from the reference map by orthology, which does not show that the pathway is active here.
Class: Metabolism > Lipid metabolism

Reactions:
* Acylglycerone phosphate => O-Alkylglycerone phosphate. Acylglycerone phosphate + Long-chain alcohol <=> O-Alkylglycerone phosphate + Long-chain acid anion (R04311, EC 2.5.1.26). Catalysed by alkyldihydroxyacetonephosphate synthase: BCAM1106.

Other genes on the map:
* BCAL0443: putative phospholipase
